Pathway: Alanine, aspartate and glutamate metabolism - Lactobacillus johnsonii NCC 533
KEGG pathway ljo00250
Organism: Lactobacillus johnsonii NCC 533 (Prokaryotes > Bacteria > Bacilli > Lactobacillus)
Genes are placed on KEGG's reference pathway by orthology. The organism may not use every step.
Class: Metabolism > Amino acid metabolism

[Reactions]
* Succinate semialdehyde => Succinate. Succinate semialdehyde + NAD+ + H2O <=> Succinate + NADH + H+ (R00713, EC 1.2.1.16). Catalysed by succinate-semialdehyde dehydrogenase / glutarate-semialdehyde dehydrogenase: LJ_0671.
* Succinate semialdehyde => Succinate. Succinate semialdehyde + NADP+ + H2O <=> Succinate + NADPH + H+ (R00714, EC 1.2.1.16, 1.2.1.79). Catalysed by succinate-semialdehyde dehydrogenase / glutarate-semialdehyde dehydrogenase: LJ_0671.
* L-Glutamate => L-Glutamine. ATP + L-Glutamate + Ammonia <=> ADP + Orthophosphate + L-Glutamine (R00253, EC 6.3.1.2). Catalysed by glutamine synthetase: LJ_1614.
* L-Glutamine => Ammonia + L-Glutamate. L-Glutamine + H2O <=> L-Glutamate + Ammonia (R00256, EC 3.5.1.2, 6.3.5.5). Catalysed by glutaminase: LJ_0713; carbamoyl-phosphate synthase large subunit: LJ_1184, LJ_1276; carbamoyl-phosphate synthase small subunit: LJ_1185, LJ_1277.
* L-Glutamine => Carbamoyl phosphate. 2 ATP + L-Glutamine + HCO3- + H2O <=> 2 ADP + Orthophosphate + L-Glutamate + Carbamoyl phosphate (R00575, EC 6.3.5.5). Catalysed by carbamoyl-phosphate synthase large subunit: LJ_1184, LJ_1276; carbamoyl-phosphate synthase small subunit: LJ_1185, LJ_1277.
* L-Glutamine => D-Glucosamine 6-phosphate. L-Glutamine + D-Fructose 6-phosphate <=> L-Glutamate + D-Glucosamine 6-phosphate (R00768, EC 2.6.1.16). Catalysed by glutamine---fructose-6-phosphate transaminase (isomerizing): LJ_1581.
* L-Aspartate => L-Asparagine. ATP + L-Aspartate + Ammonia <=> AMP + Diphosphate + L-Asparagine (R00483, EC 6.3.1.1). Catalysed by aspartate--ammonia ligase: LJ_0511.
* L-Asparagine => L-Aspartate. L-Asparagine + H2O <=> L-Aspartate + Ammonia (R00485, EC 3.5.1.1). Catalysed by L-asparaginase: LJ_1401.
* L-Aspartate <=> D-Aspartate (R00491, EC 5.1.1.13). Catalysed by aspartate racemase: LJ_0566.
* L-Aspartate <=> L-Asparagine. ATP + L-Aspartate + L-Glutamine + H2O <=> AMP + Diphosphate + L-Asparagine + L-Glutamate (R00578, EC 6.3.5.4). Catalysed by asparagine synthase (glutamine-hydrolysing): LJ_0135.
* L-Aspartate => N6-(1,2-Dicarboxyethyl)-AMP. GTP + IMP + L-Aspartate <=> GDP + Orthophosphate + N6-(1,2-Dicarboxyethyl)-AMP (R01135, EC 6.3.4.4). Catalysed by adenylosuccinate synthase: LJ_0442.
* N6-(1,2-Dicarboxyethyl)-AMP => Fumarate. N6-(1,2-Dicarboxyethyl)-AMP <=> Fumarate + AMP (R01083, EC 4.3.2.2). Catalysed by adenylosuccinate lyase: LJ_0443.
* L-Aspartate => N-Carbamoyl-L-aspartate. Carbamoyl phosphate + L-Aspartate <=> Orthophosphate + N-Carbamoyl-L-aspartate (R01397, EC 2.1.3.2). Catalysed by aspartate carbamoyltransferase catalytic subunit: LJ_1279.
